Biotin metabolism - Citrobacter sp. CFNIH10
KEGG pathway cir00780
Organism: Citrobacter sp. CFNIH10 (Prokaryotes > Bacteria > Enterobacteria > Citrobacter)
The steps and any description are KEGG's general ones. This genome's genes are matched to them by orthology.
Class: Metabolism > Metabolism of cofactors and vitamins

## Pimeloyl-ACP biosynthesis, BioC-BioH pathway, malonyl-ACP => pimeloyl-ACP (module M00572, complete in this genome)
1) Malonyl-[acyl-carrier protein] => Malonyl-[acp] methyl ester. S-Adenosyl-L-methionine + Malonyl-[acyl-carrier protein] <=> S-Adenosyl-L-homocysteine + Malonyl-[acp] methyl ester (R09543, EC 2.1.1.197). Catalysed by malonyl-CoA O-methyltransferase: C2U53_17525.
2) Malonyl-[acp] methyl ester => 3-Ketoglutaryl-[acp] methyl ester. Malonyl-[acp] methyl ester + Malonyl-[acyl-carrier protein] <=> 3-Ketoglutaryl-[acp] methyl ester + CO2 + Acyl-carrier protein (R10115, EC 2.3.1.179, 2.3.1.41). Catalysed by 3-oxoacyl-[acyl-carrier-protein] synthase I: C2U53_27600, C2U53_08140; 3-oxoacyl-[acyl-carrier-protein] synthase II: C2U53_20500, C2U53_08155, C2U53_12335.
3) 3-Ketoglutaryl-[acp] methyl ester => 3-Hydroxyglutaryl-[acp] methyl ester. 3-Ketoglutaryl-[acp] methyl ester + NADPH + H+ <=> 3-Hydroxyglutaryl-[acp] methyl ester + NADP+ (R10116, EC 1.1.1.100). Catalysed by 3-oxoacyl-[acyl-carrier protein] reductase: C2U53_14200, C2U53_20490, C2U53_12350.
4) 3-Hydroxyglutaryl-[acp] methyl ester => Enoylglutaryl-[acp] methyl ester. 3-Hydroxyglutaryl-[acp] methyl ester <=> Enoylglutaryl-[acp] methyl ester + H2O (R10117, EC 4.2.1.59). Catalysed by 3-hydroxyacyl-[acyl-carrier-protein] dehydratase: fabZ (C2U53_03985).
5) Enoylglutaryl-[acp] methyl ester => Glutaryl-[acp] methyl ester. Enoylglutaryl-[acp] methyl ester + NADPH + H+ <=> Glutaryl-[acp] methyl ester + NADP+ (R10118, EC 1.3.1.10). Catalysed by enoyl-[acyl-carrier protein] reductase I: C2U53_23030.
6) Glutaryl-[acp] methyl ester => 3-Ketopimeloyl-[acp] methyl ester. Glutaryl-[acp] methyl ester + Malonyl-[acyl-carrier protein] <=> 3-Ketopimeloyl-[acp] methyl ester + CO2 + Acyl-carrier protein (R10119, EC 2.3.1.179, 2.3.1.41). Catalysed by 3-oxoacyl-[acyl-carrier-protein] synthase I: C2U53_27600, C2U53_08140; 3-oxoacyl-[acyl-carrier-protein] synthase II: C2U53_20500, C2U53_08155, C2U53_12335.
7) 3-Ketopimeloyl-[acp] methyl ester => 3-Hydroxypimeloyl-[acp] methyl ester. 3-Ketopimeloyl-[acp] methyl ester + NADPH + H+ <=> 3-Hydroxypimeloyl-[acp] methyl ester + NADP+ (R10120, EC 1.1.1.100). Catalysed by 3-oxoacyl-[acyl-carrier protein] reductase: C2U53_14200, C2U53_20490, C2U53_12350.
8) 3-Hydroxypimeloyl-[acp] methyl ester => Enoylpimeloyl-[acp] methyl ester. 3-Hydroxypimeloyl-[acp] methyl ester <=> Enoylpimeloyl-[acp] methyl ester + H2O (R10121, EC 4.2.1.59). Catalysed by 3-hydroxyacyl-[acyl-carrier-protein] dehydratase: fabZ.
9) Enoylpimeloyl-[acp] methyl ester => Pimeloyl-[acyl-carrier protein] methyl ester. Enoylpimeloyl-[acp] methyl ester + NADPH + H+ <=> Pimeloyl-[acyl-carrier protein] methyl ester + NADP+ (R10122, EC 1.3.1.10). Catalysed by enoyl-[acyl-carrier protein] reductase I: C2U53_23030.
10) Pimeloyl-[acyl-carrier protein] methyl ester => Pimeloyl-[acyl-carrier protein]. Pimeloyl-[acyl-carrier protein] methyl ester + H2O <=> Pimeloyl-[acyl-carrier protein] + Methanol (R09725, EC 3.1.1.85). Catalysed by pimeloyl-[acyl-carrier protein] methyl ester esterase: C2U53_07665.

## Biotin biosynthesis, pimeloyl-ACP/CoA => biotin (module M00123, complete in this genome)
1) Pimeloyl-[acyl-carrier protein] => 8-Amino-7-oxononanoate. Pimeloyl-[acyl-carrier protein] + L-Alanine <=> 8-Amino-7-oxononanoate + Acyl-carrier protein + CO2 (R10124, EC 2.3.1.47). Catalysed by 8-amino-7-oxononanoate synthase: bioF (C2U53_17520), C2U53_19955.
2) New starting compound: Pimeloyl-CoA => 8-Amino-7-oxononanoate. Pimeloyl-CoA + L-Alanine <=> 8-Amino-7-oxononanoate + CoA + CO2 (R03210, EC 2.3.1.47). Catalysed by 8-amino-7-oxononanoate synthase: bioF, C2U53_19955.
3) 8-Amino-7-oxononanoate => 7,8-Diaminononanoate. S-Adenosyl-L-methionine + 8-Amino-7-oxononanoate <=> S-Adenosyl-4-methylthio-2-oxobutanoate + 7,8-Diaminononanoate (R03231, EC 2.6.1.62). Catalysed by adenosylmethionine---8-amino-7-oxononanoate aminotransferase: C2U53_17510.
4) 7,8-Diaminononanoate => Dethiobiotin. ATP + 7,8-Diaminononanoate + CO2 <=> ADP + Orthophosphate + Dethiobiotin (R03182, EC 6.3.3.3). Catalysed by dethiobiotin synthetase: C2U53_21845, bioD (C2U53_17530).
5) Dethiobiotin => Biotin. Dethiobiotin + Sulfur donor + 2 S-Adenosyl-L-methionine + 2 e- + 2 H+ <=> Biotin + 2 L-Methionine + 2 5'-Deoxyadenosine (R01078, EC 2.8.1.6). Catalysed by biotin synthase: C2U53_17515.

## Further reactions
* 8-Amino-7-(carboxyamino)nonanoate => Dethiobiotin. 8-Amino-7-(carboxyamino)nonanoate + ATP <=> Dethiobiotin + ADP + Orthophosphate (R12934, EC 6.3.3.3). Catalysed by dethiobiotin synthetase: C2U53_21845, bioD.
* Biotin => Biotinyl-5'-AMP. ATP + Biotin <=> Diphosphate + Biotinyl-5'-AMP (R01074, EC 6.3.4.15). Catalysed by BirA family transcriptional regulator, biotin operon repressor / biotin---[acetyl-CoA-carboxylase] ligase: C2U53_11215.
* Biotinyl-5'-AMP => Holo-[carboxylase]. Biotinyl-5'-AMP + Apo-[carboxylase] <=> AMP + Holo-[carboxylase] (R05145, EC 6.3.4.15). Catalysed by BirA family transcriptional regulator, biotin operon repressor / biotin---[acetyl-CoA-carboxylase] ligase: C2U53_11215.
* Biotin sulfoxide => Biotin. Biotin sulfoxide + NADPH + H+ <=> Biotin + NADP+ + H2O (R10127, EC 1.-.-.-). Catalysed by biotin/methionine sulfoxide reductase: C2U53_08640.

## Modules complete in this genome
* Biotin biosynthesis, pimeloyl-ACP/CoA => biotin (M00123)
* Pimeloyl-ACP biosynthesis, BioC-BioH pathway, malonyl-ACP => pimeloyl-ACP (M00572)
